Membrane Metabolism in an organism or community that the file does not name
Subsystem of GCF_017165195.1 (allons42/eBiota), a genome-scale metabolic model of an organism or community that the file does not name. It holds 10 reactions and 2 genes.
The model file names no subsystems; reactions are grouped by the subsystem or pathway that their identifiers have in BiGG, VMH, KEGG or MetaCyc, so a group may be only a fragment of its pathway.

- 3 H+ + (S)-Methylmalonyl-CoA + 2 NADPH + Arachidic acid => CO2 + CoA + H2O + 2 NADP+ + Methyl behenic acid in the cytosol. FASm220, encoded by WP_206381043.1.
- 3 H+ + (S)-Methylmalonyl-CoA + 2 NADPH + Methyl behenic acid => CO2 + CoA + H2O + 2 NADP+ + Dimethyl lignoceric acid in the cytosol. FASm240, encoded by WP_206381043.1.
- 3 H+ + (S)-Methylmalonyl-CoA + 2 NADPH + Dimethyl lignoceric acid => CO2 + CoA + H2O + 2 NADP+ + Tri-methyl hexacosanoate in the cytosol. FASm260, encoded by WP_206381043.1.
- 3 H+ + (S)-Methylmalonyl-CoA + 2 NADPH + Tri-methyl hexacosanoate => CO2 + CoA + H2O + 2 NADP+ + Tetra-methyl octacosanoate in the cytosol. FASm280, encoded by WP_206381043.1.
- 2 H+ + 2 Tetra-methyl octacosanoate + Phthiocerol A => 2 H2O + Phthiocerol dimycocerosate A (Mtb) in the cytosol. PDIMAS, no gene assigned.
- 5 L Glutamyl L alanine => L-Alanine + 5-Oxoproline in the cytosol. GGLUCT2, no gene assigned.
- 14 H+ + 2 Malonyl-CoA + 2 (S)-Methylmalonyl-CoA + 10 NADPH + Eicosanoyl-ACP (n-C20:0) => 2 CO2 + 4 CoA + 5 H2O + 10 NADP+ + Phthiocerol precursor bound ACP in the cytosol. PREPTHS, encoded by WP_206381043.1 and WP_206381495.1.
- H2O + Phthiocerol precursor bound ACP => Acyl carrier protein + H+ + Phthiocerol precursor in the cytosol. PREPHACPH, no gene assigned.
- H+ + Phthiocerol precursor => CO2 + Phthiodolone in the cytosol. PHTHDLS, no gene assigned.
- S-Adenosyl-L-methionine + NADPH + Phthiodolone => S-Adenosyl-L-homocysteine + NADP+ + Phthiocerol A in the cytosol. PHTHS, no gene assigned.

Genes: WP_206381043.1, WP_206381495.1